One subsystem of Phycisphaera-mikurensis (paromita98/RECONSTRUCTION-OF-GENOME-SCALE-METABOLIC-MODEL), a genome-scale metabolic model of Phycisphaera mikurensis: 6 reactions and 1 gene.

1. GDPmannose 3,5-epimerase, EC 5.1.3.18
   GDP-mannose <-> GDP-L-galactose  (cytosol)

2. rxn07493, EC 2.7.7.69
   H+ + Phosphate + GDP-L-galactose -> GDP + L-Galactose 1-phosphate  (cytosol)

3. rxn07487, EC 5.1.3.18
   GDP-mannose <-> GDP-L-gulose  (cytosol)

4. L-galactose:NAD+ 1-oxidoreductase, EC 1.1.1.316
   NAD + L-Galactose <-> H+ + NADH + L-Galactono-1,4-lactone  (cytosol)
   Genes: NC_017080_1_1922997_1922071

5. L-Galactono-1,4-lactone:ferricytochrome-c oxidoreductase, EC 1.3.2.3
   2 Cytochrome c3+ + L-Galactono-1,4-lactone -> 3 H+ + 2 Cytochrome c2+ + L-Ascorbate  (cytosol)

6. rxn07494, EC 1.3.2.3
   2 Cytochrome c3+ + L-Ascorbate -> 2 H+ + 2 Cytochrome c2+ + Dehydroascorbate  (cytosol)

Subsystem: L-ascorbate biosynthesis I (L-galactose pathway)